Bacteroides_carvme_gapfilled_arul (Aruldoss-Immanuel/Community_model): Transport of unknown mechanism
Organism: an organism or community that the file does not name
6 reactions.
The model file names no subsystems; reactions are grouped by the subsystem or pathway that their identifiers have in BiGG, VMH, KEGG or MetaCyc, so a group may be only a fragment of its pathway.

- 2,3-Dihydroxybenzoate [cytosol] + H+ [cytosol] → 2,3-dihydroxybenzoate [extracellular space]. DH23t, no gene assigned.
Boundary reactions, extracellular space, leaves the system: Acetamide; 2-Aminoethylphosphonate.
Boundary reactions, cytosol, both ways: Biotin.
Boundary reactions, cytosol, leaves the system: Isobutyric acid.
Boundary reactions, extracellular space, both ways: (R)-Pantothenate.